Terpenoid backbone biosynthesis in Escherichia coli TW14301
Subsystem of AGORA2 Escherichia coli TW14301, a genome-scale metabolic model of Escherichia coli TW14301, version 2.01. It holds 16 reactions and 9 genes.

1. 1-deoxy-D-xylulose 5-phosphate synthase (DXPS), EC 4.1.3.37
   Glyceraldehyde 3-phosphate + proton + Pyruvate => Carbon dioxide + 1-deoxy-D-xylulose 5-phosphate  (cytosol)
   Genes: 1005526.3.556.peg

2. 1-deoxy-D-xylulose reductoisomerase, reversible (DXPRIr), EC 1.1.1.267
   1-deoxy-D-xylulose 5-phosphate + proton + Nicotinamide adenine dinucleotide phosphate - reduced <=> 2-C-methyl-D-erythritol 4-phosphate + Nicotinamide adenine dinucleotide phosphate  (cytosol)
   Genes: ECTW14301_RS23270

3. 2-C-methyl-D-erythritol 4-phosphate cytidylyltransferase (MEPCT), EC 2.7.7.60
   2-C-methyl-D-erythritol 4-phosphate + CTP + proton => 4-(cytidine 5-diphospho)-2-C-methyl-D-erythritol + Diphosphate  (cytosol)
   Genes: ECTW14301_RS08425

4. 4-(cytidine 5-diphospho)-2-C-methyl-D-erythritol kinase (CDPMEK), EC 2.7.1.148
   4-(cytidine 5-diphospho)-2-C-methyl-D-erythritol + ATP => 2-phospho-4-(cytidine 5-diphospho)-2-C-methyl-D-erythritol + ADP + proton  (cytosol)
   Genes: ECTW14301_RS16680

5. 2-C-methyl-D-erythritol 2,4-cyclodiphosphate synthase (MECDPS), EC 4.6.1.12
   2-phospho-4-(cytidine 5-diphospho)-2-C-methyl-D-erythritol => 2-C-methyl-D-erythritol 2,4-cyclodiphosphate + CMP  (cytosol)
   Genes: ECTW14301_RS08430

6. 2C-methyl-D-erythritol 2,4 cyclodiphosphate dehydratase (MECDPDH2), EC 1.17.7.1
   2-C-methyl-D-erythritol 2,4-cyclodiphosphate + Nicotinamide adenine dinucleotide - reduced => 1-hydroxy-2-methyl-2-(E)-butenyl 4-diphosphate + Water + Nicotinamide adenine dinucleotide  (cytosol)
   Genes: ECTW14301_RS09430

7. 1-hydroxy-2-methyl-2-(E)-butenyl 4-diphosphate reductase (dmpp) (DMPPS), EC 1.17.1.2
   1-hydroxy-2-methyl-2-(E)-butenyl 4-diphosphate + proton + Nicotinamide adenine dinucleotide - reduced => Dimethylallyl diphosphate + Water + Nicotinamide adenine dinucleotide  (cytosol)
   Genes: ECTW14301_RS23955

8. 4-hydroxy-3-methylbut-2-enyl diphosphate reductase (NADP), reversible (DMPPS2r), EC 1.17.1.2
   1-hydroxy-2-methyl-2-(E)-butenyl 4-diphosphate + proton + Nicotinamide adenine dinucleotide phosphate - reduced <=> Dimethylallyl diphosphate + Water + Nicotinamide adenine dinucleotide phosphate  (cytosol)
   Genes: ECTW14301_RS23955

9. 1-hydroxy-2-methyl-2-(E)-butenyl 4-diphosphate reductase (ipdp) (IPDPS), EC 1.17.1.2
   1-hydroxy-2-methyl-2-(E)-butenyl 4-diphosphate + proton + Nicotinamide adenine dinucleotide - reduced => Water + Isopentenyl diphosphate + Nicotinamide adenine dinucleotide  (cytosol)
   Genes: ECTW14301_RS23955

10. geranylgeranyltranstransferase (GGTT), EC 2.5.1.81
   2-trans,6-trans,10-trans-geranylgeranyl diphosphate(3-) + Isopentenyl diphosphate => all-trans-Pentaprenyl diphosphate + Diphosphate  (cytosol)
   Genes: ECTW14301_RS06225

11. trans-pentaprenyltranstransferase (PPTT), EC 2.5.1.90
   Isopentenyl diphosphate + all-trans-Pentaprenyl diphosphate => all-trans-Hexaprenyl diphosphate + Diphosphate  (cytosol)
   Genes: ECTW14301_RS06225

12. trans-hexaprenyltranstransferase (HEXTT), EC 2.5.1.30
   all-trans-Hexaprenyl diphosphate + Isopentenyl diphosphate => all-trans-Heptaprenyl diphosphate + Diphosphate  (cytosol)
   Genes: ECTW14301_RS06225

13. all-trans-Heptaprenyltransferase (HETT), EC 2.5.1.90
   all-trans-Heptaprenyl diphosphate + Isopentenyl diphosphate => all-trans-Octaprenyl diphosphate + Diphosphate  (cytosol)
   Genes: ECTW14301_RS06225

14. prenyl transferase (PREN), EC 2.5.1.30
   Farnesyl diphosphate + 4 Isopentenyl diphosphate => all-trans-Heptaprenyl diphosphate + 4 Diphosphate  (cytosol)

15. isopentenyl-diphosphateNAD(P)+ oxidoreductase (IPDPS2), EC 1.17.1.2
   1-hydroxy-2-methyl-2-(E)-butenyl 4-diphosphate + proton + Nicotinamide adenine dinucleotide phosphate - reduced => Water + Isopentenyl diphosphate + Nicotinamide adenine dinucleotide phosphate  (cytosol)
   Genes: ECTW14301_RS23955

16. solanesyl-diphosphate:4-hydroxybenzoate nonaprenyltransferase (SDPNPT)
   4-hydroxybenzoate + all-trans-Nonaprenyl diphosphate; solanesyl diphosphate <=> Nonaprenyl-4-hydroxybenzoate + Diphosphate  (cytosol)
   Genes: ECTW14301_RS01855